A KEGG organism pathway
Organism: Mycoplasmoides gallisepticum R(low) (Prokaryotes > Bacteria > Mycoplasmatota > Mycoplasmoides)
Projected from a reference pathway through KEGG orthologs, so not all of it need apply to this organism.

## Reactions
  L-Arginine <=> L-Citrulline. L-Arginine + H2O <=> L-Citrulline + Ammonia (R00552, EC 3.5.3.6). Catalysed by arginine deiminase: arcA_2 (MGA_0105), arcA_1 (MGA_1220).

This pathway is Arginine biosynthesis - Mycoplasmoides gallisepticum R(low).
KEGG pathway mga00220
Class: Metabolism > Amino acid metabolism
